MetaCyc:TCA cycle variation V (plant) in Arabidopsis thaliana
Subsystem of Model Exported from COBRA Toolbox (emilpaulitz/PCM), a genome-scale metabolic model of Arabidopsis thaliana. It holds 14 reactions and 6 genes.

- alpha-Ketoglutarate, 2-Oxoglutarate + CoA + NAD+ + 0.306794 prot_standard => NADH + Succinyl-CoA + CO2, carbon dioxide in the chloroplast. 2-oxoglutarate:NAD+ 2-oxidoreductase (CoA-succinylating); (EC 1.2.1.105), no gene assigned. Evidence and GPR from Uniprot or BRENDA
- Malate + NAD+ + 0.306794 prot_standard => NADH + Pyruvate + CO2, carbon dioxide in the chloroplast. (S)-malate:NAD+ oxidoreductase (decarboxylating) (EC 1.1.1.38, 1.1.1.39), no gene assigned. Imported from aragem model, gpr from Uniprot
- Malate + NAD+ + 0.0024909 prot_Q9SN86 => NADH + Oxaloacetate + H+, proton in the chloroplast. (S)-malate:NAD+ oxidoreductase (EC 1.1.1.37), encoded by MDH [At3g47520].
- NADH + Oxaloacetate + H+, proton + 0.00258718 prot_Q9SN86 => Malate + NAD+ in the chloroplast. (S)-malate:NAD+ oxidoreductase (reversible) (EC 1.1.1.37), encoded by MDH [At3g47520].
- Malate + 0.306794 prot_standard => H2O, water + Fumarate in the chloroplast. (S)-malate hydro-lyase (fumarate-forming) (EC 4.2.1.2), no gene assigned. Imported from aragem model, gpr from Uniprot
- H2O, water + [FA0705] CoA 2:0 [Acetyl coenzyme A] + Oxaloacetate + 0.063553 prot_P20115 => H+, proton + Citrate + CoA in the chloroplast. acetyl-CoA:oxaloacetate C-acetyltransferase (thioester-hydrolysing) (EC 2.3.3.1, 2.3.3.3, 2.3.3.5, 2.3.3.16), encoded by ATCS [At2g44350].
- Citrate + 5.67091 prot_Q9SIB9 => H2O, water + cis-Aconitate in the chloroplast. citrate hydro-lyase (cis-aconitate-forming) (EC 4.2.1.3), encoded by ACO3 [At2g05710].
- H2O, water + [FA0705] CoA 2:0 [Acetyl coenzyme A] + Oxaloacetate + 0.0622791 prot_Q9M1D3 => H+, proton + Citrate + CoA in the chloroplast. acetyl-CoA:oxaloacetate C-acetyltransferase (thioester-hydrolysing) (EC 2.3.3.1, 2.3.3.3, 2.3.3.5, 2.3.3.16), encoded by CSY5 [At3g60100].
- Citrate + 5.68559 prot_Q94A28 => H2O, water + cis-Aconitate in the chloroplast. citrate hydro-lyase (cis-aconitate-forming) (EC 4.2.1.3), encoded by ACO2 [At4g26970].
- H2O, water + Fumarate + 0.306794 prot_standard => Malate in the chloroplast. (S)-malate hydro-lyase (fumarate-forming) (reversible) (EC 4.2.1.2), no gene assigned. Imported from aragem model, gpr from Uniprot
- H2O, water + cis-Aconitate + 5.77997 prot_Q9SIB9 => Citrate in the chloroplast. citrate hydro-lyase (cis-aconitate-forming) (reversible) (EC 4.2.1.3), encoded by ACO3 [At2g05710].
- Citrate + 5.14423 prot_Q42560 => H2O, water + cis-Aconitate in the chloroplast. citrate hydro-lyase (cis-aconitate-forming) (EC 4.2.1.3), encoded by ACO1 [At4g35830].
- H2O, water + cis-Aconitate + 5.79493 prot_Q94A28 => Citrate in the chloroplast. citrate hydro-lyase (cis-aconitate-forming) (reversible) (EC 4.2.1.3), encoded by ACO2 [At4g26970].
- H2O, water + cis-Aconitate + 5.24316 prot_Q42560 => Citrate in the chloroplast. citrate hydro-lyase (cis-aconitate-forming) (reversible) (EC 4.2.1.3), encoded by ACO1 [At4g35830].